The Consensus Genome-Scale Metabolic Model of Yeast (SysBioChalmers/yeast-GEM): Tryptophan metabolism
Organism: Saccharomyces cerevisiae S288C
21 reactions and 16 genes.

1. aldehyde dehydrogenase (indole-3-acetaldehyde, NAD), EC 1.2.1.5
   H2O + indol-3-ylacetaldehyde + NAD => 2 H+ + indole-3-acetate + NADH  (mitochondrion)
   Genes: ALD4

2. aldehyde dehydrogenase (indole-3-acetaldehyde, NADP), EC 1.2.1.5
   H2O + indol-3-ylacetaldehyde + NADP(+) => 2 H+ + indole-3-acetate + NADPH  (mitochondrion)
   Genes: ALD5 or ALD4
   Evidence: PMID 9675847

3. indole-3-pyruvate decarboxylase, EC 4.1.1.-, 4.1.1.1, 4.1.1.43, 4.1.1.74
   H+ + indole-3-pyruvate => CO2 + indol-3-ylacetaldehyde  (cytoplasm)
   Genes: PDC6 or PDC1 or PDC5
   Evidence: PMID 12902239

4. aldehyde dehydrogenase (indole-3-acetaldehyde, NADP), EC 1.2.1.4
   H2O + indol-3-ylacetaldehyde + NADP(+) => 2 H+ + indole-3-acetate + NADPH  (cytoplasm)
   Genes: ALD6

5. Indole-3-acetaldehyde:NAD+ oxidoreductase, EC 1.2.1.3
   H2O + indol-3-ylacetaldehyde + NAD => 2 H+ + indole-3-acetate + NADH  (cytoplasm)
   Genes: HFD1
   Note: added after new annotation (PR #142)

6. L-tryptophan:oxygen 2,3-oxidoreductase (decyclizing), EC 1.13.11.52
   L-tryptophan + oxygen => N-formyl-L-kynurenine  (cytoplasm)
   Genes: BNA2
   Evidence: PMID 12062417

7. N-formyl-L-kynurenine amidohydrolase, EC 3.5.1.9
   H2O + N-formyl-L-kynurenine => formate + H+ + L-kynurenine  (cytoplasm)
   Genes: BNA7
   Evidence: PMID 18205391

8. kynureninase, EC 3.7.1.3
   H2O + L-kynurenine => anthranilate + H+ + L-alanine  (cytoplasm)
   Genes: BNA5
   Evidence: PMID 12062417

9. kynurenine aminotransferase, EC 2.6.1.7
   L-kynurenine + pyruvate <=> H2O + L-alanine + kynurenic acid  (cytoplasm)
   Genes: BNA3
   Evidence: PMID 18205391
   Note: MetaNetX ID curated (PR #220) | alternative MetaNetX ID MNXR99596 (PR #220) | model.S(610,847) curated (PR #222)

10. spontaneous kynurenic acid to quinaldic acid
   2 H+ + NADPH + kynurenic acid => H2O + NADP(+) + quinaldic acid  (cytoplasm)
   Evidence: PMID 18205391
   Note: MetaNetX ID curated (PR #220) | KEGG ID curated (PR #220) | model.S(951,848) curated (PR #222) | model.S(955,848) curated (PR #222) | model.S(610,848) curated (PR #222) | model.S(601,848) curated (PR #222)

11. kynurenine 3-monooxygenase, EC 1.14.13.9
   H+ + L-kynurenine + NADPH + oxygen => 3-hydroxy-L-kynurenine + H2O + NADP(+)  (cytoplasm)
   Genes: BNA4
   Evidence: PMID 12062417

12. 3-hydroxy-L-kynurenine hydrolase, EC 3.7.1.3
   3-hydroxy-L-kynurenine + H2O => 3-hydroxyanthranilate + H+ + L-alanine  (cytoplasm)
   Genes: BNA5
   Note: model.S(601,40) curated (PR #222)

13. 3-hydroxyanthranilate 3,4-dioxygenase, EC 1.13.11.6
   3-hydroxyanthranilate + oxygen => 2-amino-3-carboxymuconate-6-semialdehyde  (cytoplasm)
   Genes: BNA1
   Evidence: PMID 9539135
   Note: KEGG ID curated (PR #220) | model.S(601,42) curated (PR #222)

14. spontaneous 2-amino-3-carboxymuconate-6-semialdehyde to quinolinate
   2-amino-3-carboxymuconate-6-semialdehyde => H+ + H2O + quinolinate  (cytoplasm)
   Evidence: PMID 18205391
   Note: model.S(601,849) curated (PR #222)

15. 3-hydroxykynurenine aminotransferase (2-oxoglutarate), EC 2.6.1.7
   2-oxoglutarate + 3-hydroxy-L-kynurenine => H2O + L-glutamate + xanthurenate  (cytoplasm)
   Genes: BNA3
   Note: New rxns from databases curation (PR #304)

16. kynurenine aminotransferase (2-oxoglutarate), EC 2.6.1.7
   2-oxoglutarate + L-kynurenine => L-glutamate + 4-(2-aminophenyl)-2,4-dioxobutanoate  (cytoplasm)
   Genes: BNA3
   Note: New rxns from databases curation (PR #304)

17. L-tyrosine N-formyltransferase
   10-formyl-THF + L-tyrosine => H+ + N-formyl-L-tyrosine + THF  (cytoplasm)
   Genes: DIT1
   Evidence: PMID 8706696

18. N-formyltyrosine oxidase, EC 1.14.14.-
   H+ + 2 N-formyl-L-tyrosine + NADPH => N,N'-diformyldityrosine + NADP(+)  (cytoplasm)
   Genes: DIT2 and DIT1
   Evidence: PMID 8706696
   Note: MetaNetX ID curated (PR #220)

19. phytoceramidase, EC 1.14.14.-
   cerotic acid + phytosphingosine => ceramide-2 (C26) + H2O  (endoplasmic reticulum)
   Genes: DIT2
   Note: MetaNetX ID curated (PR #220) | alternative MetaNetX ID MNXR110323 (PR #220) | model.S(611,709) curated (PR #222)

20. Indole-3-acetamide amidohydrolase, EC 3.5.1.4
   H2O + (Indol-3-yl)acetamide => ammonium + indole-3-acetate  (cytoplasm)
   Genes: AMD2
   Note: added after new annotation (PR #142) | rxnDirection curated (PR #227)

21. 5-Hydroxyindoleacetaldehyde:NAD+ oxidoreductase, EC 1.2.1.3
   H2O + NAD + 5-Hydroxyindoleacetaldehyde <=> 2 H+ + NADH + 5-Hydroxyindoleacetate  (cytoplasm)
   Genes: HFD1
   Note: added after new annotation (PR #142) | model.S(601,3662) curated (PR #222)

Genes: BNA5, BNA1, ALD4, ALD6, ALD5, PDC6, PDC1, PDC5, BNA4, BNA2, DIT1, BNA7, DIT2, BNA3, AMD2, HFD1